One subsystem of mcapsBath (ChristianLieven/memote-m-capsulatus), a genome-scale metabolic model of an organism or community that the file does not name: 2 reactions.
The model file names no subsystems; reactions are grouped by the subsystem or pathway that their identifiers have in BiGG, VMH, KEGG or MetaCyc, so a group may be only a fragment of its pathway.

Boundary reactions, cytosol, leaves the system: 4-Hydroxy-benzyl alcohol; 1,2-Dioxopropanoic acid.

Subsystem: Intracellular demand